Cofactor and Prosthetic Group Metabolism in Escherichia coli str. K-12 substr. MG1655
Subsystem of Published model iAF1260, a genome-scale metabolic model of Escherichia coli str. K-12 substr. MG1655. It holds 1 reaction and 3 genes.
The model file names no subsystems; reactions are grouped by the subsystem or pathway that their identifiers have in BiGG, VMH, KEGG or MetaCyc, so a group may be only a fragment of its pathway.

reaction | equation | compartment | EC | gene rule | PMID
hydrogen peroxide reductase (thioredoxin) | Hydrogen peroxide + Reduced thioredoxin => 2 H2O + Oxidized thioredoxin | cytosol | 1.11.1.15, 1.11.1.16 | (trxA and bcp) or (trxC and bcp) | -

Genes: trxA, bcp, trxC